One subsystem of Path2Models BMID000000141808, a genome-scale metabolic model of Mycoplasma genitalium (strain ATCC 33530 / G-37 / NCTC 10195): 27 reactions and 28 genes.
The model assigns no subsystems; reactions are grouped by the KEGG pathway of their KEGG reaction, so a group may be only a fragment of its pathway. Arrows are two-way because the pipeline did not curate directions.

- D-fructofuranose 1,6-bisphosphate(4-) <-> D-glyceraldehyde 3-phosphate + glycerone phosphate in the intracellular. D-fructose-1,6-bisphosphate D-glyceraldehyde-3-phosphate-lyase (glycerone-phosphate-forming) (EC 4.1.2.13), encoded by MG_023 or MetaCyc_GH2R_23_MONOMER.
- H(+) + NADH(2-) + 3-phosphonato-D-glyceroyl phosphate(4-) <-> D-glyceraldehyde 3-phosphate + NAD(+) + phosphate in the intracellular. D-glyceraldehyde-3-phosphate:NAD+ oxidoreductase (phosphorylating) (EC 1.2.1.12, 1.2.1.13, 1.2.1.59), encoded by MG_301 or MetaCyc_GH2R_337_MONOMER.
- glycerone phosphate <-> D-glyceraldehyde 3-phosphate in the intracellular. D-glyceraldehyde-3-phosphate aldose-ketose-isomerase (EC 5.3.1.1), encoded by MG_431 or MetaCyc_GH2R_485_MONOMER.
- H(+) + 3-phosphonato-D-glyceroyl phosphate(4-) + NADPH <-> NADP(+) + D-glyceraldehyde 3-phosphate + phosphate in the intracellular. D-glyceraldehyde-3-phosphate:NADP+ oxidoreductase (phosphorylating) (EC 1.2.1.13, 1.2.1.59), encoded by MG_301.
- H(+) + NADH(2-) + pyruvate <-> (S)-lactate + NAD(+) in the intracellular. (S)-Lactate:NAD+ oxidoreductase (EC 1.1.1.27), encoded by MG_460 or MetaCyc_GH2R_513_MONOMER.
- H(+) + NADH(2-) + Enzyme N6-(lipoyl)lysine <-> dihydrolipoylprotein + NAD(+) in the intracellular. enzyme N6-(dihydrolipoyl)lysine:NAD+ oxidoreductase (EC 1.8.1.4), encoded by MG_271 or MG_272 or MG_273 or MG_274.
- dihydrolipoylprotein + acetyl-CoA(4-) <-> CoA + [Dihydrolipoyllysine-residue acetyltransferase] S-acetyldihydrolipoyllysine in the intracellular. acetyl-CoA:enzyme N6-(dihydrolipoyl)lysine S-acetyltransferase (EC 2.3.1.12), encoded by MG_272 or MG_271 or MG_273 or MG_274.
- H(+) + [Dihydrolipoyllysine-residue acetyltransferase] S-acetyldihydrolipoyllysine + Thiamine diphosphate <-> 2-Hydroxyethyl-ThPP + Enzyme N6-(lipoyl)lysine in the intracellular. R03270 (EC 1.2.4.1), encoded by MG_273 or MG_274 or MG_271 or MG_272.
- H(+) + H(+) + pyruvate + Thiamine diphosphate <-> CO(2) + 2-Hydroxyethyl-ThPP in the intracellular. pyruvate:thiamin diphosphate acetaldehydetransferase (decarboxylating) (EC 1.2.4.1, 2.2.1.6, 4.1.1.1), encoded by MG_273 or MG_274 or MG_271 or MG_272 or MetaCyc_GH2R_302_MONOMER or MetaCyc_GH2R_303_MONOMER.
- H(+) + CO(2) + reduced ferredoxin + acetyl-CoA(4-) <-> CoA + oxidized ferredoxin + pyruvate in the intracellular. pyruvate:ferredoxin 2-oxidoreductase (CoA-acetylating) (EC 1.2.7.-, 1.2.7.1), encoded by MG_271 or MG_272 or MG_273 or MG_274.
- pyruvate + ATP <-> H(+) + ADP + phosphoenolpyruvate in the intracellular. ATP:pyruvate 2-O-phosphotransferase (EC 2.7.1.40), encoded by MG_216 or MetaCyc_GH2R_228_MONOMER.
- H2O + phosphoenolpyruvate <-> 2-phospho-D-glycerate in the intracellular. 2-phospho-D-glycerate hydro-lyase (phosphoenolpyruvate-forming) (EC 4.2.1.11), encoded by MG_407 or MetaCyc_GH2R_464_MONOMER.
- 3-phospho-D-glycerate <-> 2-phospho-D-glycerate in the intracellular. 2-Phospho-D-glycerate 2,3-phosphomutase (EC 5.4.2.1, 5.4.2.4), encoded by MG_430 or MetaCyc_GH2R_484_MONOMER.
- H(+) + NADH(2-) + acetaldehyde <-> ethanol + NAD(+) in the intracellular. ethanol:NAD+ oxidoreductase (EC 1.1.1.1, 1.1.1.6, 1.1.1.71, 1.1.1.78), no gene assigned.
- H(+) + D-fructofuranose 1,6-bisphosphate(4-) + ADP <-> ATP + beta-D-fructofuranose 6-phosphate(2-) in the intracellular. ATP:D-fructose-6-phosphate 1-phosphotransferase (EC 2.7.1.11), encoded by MG_215 or MetaCyc_GH2R_227_MONOMER.
- beta-D-fructofuranose 6-phosphate(2-) <-> alpha-D-glucose 6-phosphate(2-) in the intracellular. alpha-D-Glucose 6-phosphate ketol-isomerase (EC 5.3.1.9), encoded by MG_111 or MetaCyc_GH2R_115_MONOMER.
- 2 H(+) + alpha-D-glucose 6-phosphate(2-) + Protein histidine <-> D-glucopyranose + Protein N(pi)-phospho-L-histidine in the intracellular. Protein-N(pai)-phosphohistidine:sugar N(pai)-phosphotransferase (EC 2.7.1.69), encoded by MG_069.
- 2 H(+) + arbutin 6-phosphate + Protein histidine <-> hydroquinone O-beta-D-glucopyranoside + Protein N(pi)-phospho-L-histidine in the intracellular. Protein-N(pai)-phosphohistidine:sugar N(pai)-phosphotransferase (EC 2.7.1.69), encoded by MG_069.
- 2 H(+) + salicin-6-phosphate + Protein histidine <-> salicin + Protein N(pi)-phospho-L-histidine in the intracellular. Protein-N(pai)-phosphohistidine:sugar N(pai)-phosphotransferase (EC 2.7.1.69), encoded by MG_069.
- alpha-D-glucose 6-phosphate(2-) <-> beta-D-glucose 6-phosphate(2-) in the intracellular. alpha-D-Glucose 6-phosphate ketol-isomerase (EC 5.1.3.15, 5.3.1.9), encoded by MG_111.
- beta-D-fructofuranose 6-phosphate(2-) <-> beta-D-glucose 6-phosphate(2-) in the intracellular. D-glucose-6-phosphate aldose-ketose-isomerase (EC 5.3.1.9), encoded by MG_111 or MetaCyc_GH2R_115_MONOMER.
- H(+) + beta-D-glucose 6-phosphate(2-) + ADP <-> beta-D-glucose + ATP in the intracellular. ATP:beta-D-glucose 6-phosphotransferase (EC 2.7.1.1, 2.7.1.2), no gene assigned.
- beta-D-glucose <-> alpha-D-glucose in the intracellular. D-glucose 1-epimerase (EC 5.1.3.3), no gene assigned.
- alpha-D-glucose 6-phosphate(2-) <-> alpha-D-glucose 1-phosphate(2-) in the intracellular. alpha-D-Glucose 1-phosphate 1,6-phosphomutase (EC 5.4.2.10, 5.4.2.2, 5.4.2.5, 5.4.2.6, 5.4.2.8), encoded by MetaCyc_GH2R_53_MONOMER.
- H2O + D-fructofuranose 1,6-bisphosphate(4-) <-> beta-D-fructofuranose 6-phosphate(2-) + phosphate in the intracellular. D-Fructose-1,6-bisphosphate 1-phosphohydrolase (EC 3.1.3.11), encoded by MG_215.
- H(+) + AMP + D-fructofuranose 1,6-bisphosphate(4-) <-> ADP + beta-D-fructofuranose 6-phosphate(2-) in the intracellular. ADP:D-fructose-6-phosphate 1-phosphotransferase (EC 2.7.1.146), encoded by MG_215.
- 3-phosphonato-D-glyceroyl phosphate(4-) + ADP <-> 3-phospho-D-glycerate + ATP in the intracellular. ATP:3-phospho-D-glycerate 1-phosphotransferase (EC 2.7.2.3), encoded by MG_300 or MetaCyc_GH2R_336_MONOMER.

Genes: MG_023, MetaCyc_GH2R_23_MONOMER, MG_273, MG_274, MG_271, MG_272, MetaCyc_GH2R_302_MONOMER, MetaCyc_GH2R_303_MONOMER, MG_460, MetaCyc_GH2R_513_MONOMER, MG_216, MetaCyc_GH2R_228_MONOMER, MG_407, MetaCyc_GH2R_464_MONOMER, MG_430, MetaCyc_GH2R_484_MONOMER, MG_301, MetaCyc_GH2R_337_MONOMER, MG_431, MetaCyc_GH2R_485_MONOMER, MG_215, MetaCyc_GH2R_227_MONOMER, MG_069, MG_111, MetaCyc_GH2R_115_MONOMER, MG_300, MetaCyc_GH2R_336_MONOMER, MetaCyc_GH2R_53_MONOMER

Subsystem: Glycolysis / Gluconeogenesis